One subsystem of AGORA2 Escherichia coli P0298942 10, a genome-scale metabolic model of Escherichia coli P0298942 10, version 2.01: 26 reactions and 21 genes.

reaction | equation | compartment | EC | gene rule | PMID
5-dehydro-D-gluconate reductase | 5-Dehydro-D-gluconate + H+ + NADPH <-> D-gluconate + NADP+ | cytosol | 1.1.1.69 | - | -
gluconokinase | ATP + D-gluconate -> 6-Phospho-D-gluconate + ADP + H+ | cytosol | 2.7.1.12 | ECP029894210_RS20630 | -
6-phosphogluconate dehydratase | 6-Phospho-D-gluconate -> 2-Dehydro-3-deoxy-D-gluconate 6-phosphate + H2O | cytosol | 4.2.1.12 | 1116147.3.2375_2.peg | -
2-dehydro-3-deoxy-phosphogluconate aldolase | 2-Dehydro-3-deoxy-D-gluconate 6-phosphate -> Glyceraldehyde 3-phosphate + Pyruvate | cytosol | 4.1.2.14 | - | -
2-Deoxy-D-ribose-5-phosphate acetaldehyde-lyase | 2-deoxy-D-ribose 5-phosphate(2-) <-> Acetaldehyde + Glyceraldehyde 3-phosphate | cytosol | 4.1.2.4 | ECP029894210_RS26020 | -
Transaldolase | Glyceraldehyde 3-phosphate + Sedoheptulose 7-phosphate <-> D-Erythrose 4-phosphate + D-Fructose 6-phosphate | cytosol | 2.2.1.2 | 1116147.3.1302_41.peg or 1116147.3.3025_41.peg or 1116147.3.5249_41.peg | -
Sedoheptulose 1,7-bisphosphate D-glyceraldehyde-3-phosphate-lyase | Sedoheptulose 1,7-bisphosphate <-> Dihydroxyacetone phosphate + D-Erythrose 4-phosphate | cytosol | 4.1.2.13 | ECP029894210_RS17420 or ECP029894210_RS13240 | -
Transketolase | D-Erythrose 4-phosphate + D-xylulose 5-phosphate(2-) <-> D-Fructose 6-phosphate + Glyceraldehyde 3-phosphate | cytosol | 2.2.1.1 | 1116147.3.3026_42.peg or 1116147.3.3508_42.peg | -
Transketolase | alpha-D-Ribose 5-phosphate + D-xylulose 5-phosphate(2-) <-> Glyceraldehyde 3-phosphate + Sedoheptulose 7-phosphate | cytosol | 2.2.1.1 | 1116147.3.3026_42.peg or 1116147.3.3508_42.peg | -
ATPSedoheptulose 7-phosphate 1-phosphotransferase | ATP + Sedoheptulose 7-phosphate -> ADP + H+ + Sedoheptulose 1,7-bisphosphate | cytosol | 2.7.1.11 | ECP029894210_RS23325 | -
Phosphogluconate Dehydrogenase | 6-Phospho-D-gluconate + NADP+ -> CO2 + NADPH + D-ribulose 5-phosphate(2-) | cytosol | 1.1.1.351, 1.1.1.44 | 1116147.3.2576_18.peg | -
Ribulose 5-Phosphate 3-Epimerase | D-ribulose 5-phosphate(2-) <-> D-xylulose 5-phosphate(2-) | cytosol | 5.1.3.1 | ECP029894210_RS20365 | -
Ribose-5-Phosphate Isomerase | alpha-D-Ribose 5-phosphate <-> D-ribulose 5-phosphate(2-) | cytosol | 5.3.1.6 | - | -
Deoxyribokinase | ATP + 2-deoxy-D-ribose -> 2-deoxy-D-ribose 5-phosphate(2-) + ADP + H+ | cytosol | 2.7.1.15 | ECP029894210_RS22470 | -
2-Deoxy-D-Ribose 1-Phosphate 1, 5-Phosphomutase Ec:5.4.2.7 | 2-Deoxy-D-ribose 1-phosphate <-> 2-deoxy-D-ribose 5-phosphate(2-) | cytosol | 5.4.2.7 | ECP029894210_RS26030 | -
beta-D-Glucose-6-phosphateNADP+ 1-oxoreductase | beta-D-glucose 6-phosphate + NADP+ <-> 6-phospho-D-glucono-1,5-lactone + H+ + NADPH | cytosol | 1.1.1.49 | 1116147.3.2376_46.peg | -
6-Phosphogluconolactonase | 6-phospho-D-glucono-1,5-lactone + H2O -> 6-Phospho-D-gluconate + H+ | cytosol | 3.1.1.31 | 1116147.3.1202_32.peg | -
glucose 6-phosphate dehydrogenase | D-Glucose 6-phosphate + NADP+ -> 6-phospho-D-glucono-1,5-lactone + H+ + NADPH | cytosol | - | 1116147.3.2376_46.peg | -
Glucose dehydrogenase (ubiquinone-8 as acceptor), periplasmatic | D-glucose [periplasm] + H2O [periplasm] + Ubiquinone-8 [cytosol] -> D-gluconate [periplasm] + H+ [periplasm] + Ubiquinol-8 [cytosol] | several | - | - | -
L-idonate 5-dehydrogenase | 5-Dehydro-D-gluconate + H+ + NADH <-> L-Idonate + NAD+ | cytosol | 1.1.1.264 | - | -
Phosphopentomutase | alpha-D-Ribose 1-phosphate <-> alpha-D-Ribose 5-phosphate | cytosol | 5.4.2.-, 5.4.2.2, 5.4.2.7 | ECP029894210_RS26030 | -
Phosphoribosylpyrophosphate Synthetase | ATP + alpha-D-Ribose 5-phosphate <-> AMP + H+ + 5-Phospho-alpha-D-ribose 1-diphosphate | cytosol | 2.7.6.1 | ECP029894210_RS08470 | -
Ribokinase | ATP + D-ribose -> ADP + H+ + alpha-D-Ribose 5-phosphate | cytosol | 2.7.1.15 | ECP029894210_RS22470 | -
D-Ribulokinase | ATP + D-ribulose -> ADP + H+ + D-ribulose 5-phosphate(2-) | cytosol | 2.7.1.47 | ECP029894210_RS02255 or ECP029894210_RS16785 | -
L-ribulokinase (L-ribulose) | ATP + L-Ribulose -> ADP + H+ + L-Ribulose 5-phosphate | cytosol | 2.7.1.16 | ECP029894210_RS02255 | -
Xylulokinase | ATP + D-xylulose -> ADP + H+ + D-xylulose 5-phosphate(2-) | cytosol | 2.7.1.17 | ECP029894210_RS21355 | -

Subsystem: Pentose phosphate pathway